Cardiolipin Biosynthesis CL(18:4(6Z,9Z,12Z,15Z)/20:3(11Z,14Z,17Z)/18:2(9Z,12Z)/20:3(11Z,14Z,17Z)) (SMP0248297)

Organism: Homo sapiens
Category: Metabolite Pathway / Metabolic

Summary:
Cardiolipin (CL) is an important component of the inner mitochondrial membrane where it constitutes about 20% of the total lipid composition. It is essential for the optimal function of numerous enzymes that are involved in mitochondrial energy metabolism (Wikipedia). Cardiolipin biosynthesis occurs mainly in the mitochondria, but there also exists an alternative synthesis route for CDP-diacylglycerol that takes place in the endoplasmic reticulum. This second route may supplement this pathway. All membrane-localized enzymes are coloured dark green in the image. First, dihydroxyacetone phosphate (or glycerone phosphate) from glycolysis is used by the cytosolic enzyme glycerol-3-phosphate dehydrogenase [NAD(+)] to synthesize sn-glycerol 3-phosphate. Second, the mitochondrial outer membrane enzyme glycerol-3-phosphate acyltransferase esterifies an acyl-group to the sn-1 position of sn-glycerol 3-phosphate to form 1-acyl-sn-glycerol 3-phosphate (lysophosphatidic acid or LPA). Third, the enzyme 1-acyl-sn-glycerol-3-phosphate acyltransferase converts LPA into phosphatidic acid (PA or 1,2-diacyl-sn-glycerol 3-phosphate) by esterifying an acyl-group to the sn-2 position of the glycerol backbone. PA is then transferred to the inner mitochondrial membrane to continue cardiolipin synthesis. Fourth, magnesium-dependent phosphatidate cytidylyltransferase catalyzes the conversion of PA into CDP-diacylglycerol. Fifth, CDP-diacylglycerol--glycerol-3-phosphate 3-phosphatidyltransferase synthesizes phosphatidylglycerophosphate (PGP). Sixth, phosphatidylglycerophosphatase and protein-tyrosine phosphatase dephosphorylates PGP to form phosphatidylglycerol (PG). Last, cardiolipin synthase catalyzes the synthesis of cardiolipin by transferring a phosphatidyl group from a second CDP-diacylglycerol to PG. It requires a divalent metal cation cofactor.

Reactions among these elements:
1. Dihydroxyacetone phosphate + NADH => Glycerol 3-phosphate + NAD; enzyme: Glycerol-3-phosphate dehydrogenase [NAD(+)], cytoplasmic (GPD1)
2. Stearidonoyl-CoA + Glycerol 3-phosphate => Coenzyme A + LysoPA(18:4(6Z,9Z,12Z,15Z)/0:0); enzyme: Glycerol-3-phosphate acyltransferase (GPAM)

Proteins:
Glycerol-3-phosphate dehydrogenase [NAD(+)], cytoplasmic (GPD1, P21695); 1-Acyl-sn-glycerol-3-phosphate acyltransferase epsilon (AGPAT5, Q9NUQ2); Phosphatidate cytidylyltransferase 2 (CDS2, O95674); CDP-diacylglycerol--glycerol-3-phosphate 3-phosphatidyltransferase, mitochondrial (PGS1, Q32NB8); Phosphatidylglycerophosphatase and protein-tyrosine phosphatase 1 (PTPMT1, Q8WUK0); Cardiolipin synthase (CRLS1, Q9UJA2); Glycerol-3-phosphate acyltransferase

Genes in the diagram:
GPAM

Metabolites:
Coenzyme A; Cytidine monophosphate; Cytidine triphosphate; Dihydroxyacetone phosphate; Eicosatrienoyl-CoA; Glycerol 3-phosphate; Hydrogen Ion; LysoPA(18:4(6Z,9Z,12Z,15Z)/0:0); NAD; NADH; PG(16:0/16:0); Phosphate; Pyrophosphate; Stearidonoyl-CoA; Water

References:
PMID 16678169, PMID 21173190, PMID 22409430, PMID 16460752, PMID 24549054, PMID 7772607, PMID 14702039, PMID 17974005